AGORA2 Salmonella enterica subsp enterica serovar Enteritidis str 622731 39: Glutathione metabolism
Organism: Salmonella enterica subsp enterica serovar Enteritidis str 622731 39
8 reactions and 12 genes.

1. (5-Glutamyl)-peptide:amino-acid 5-glutamyltransferase (5GLUP5T1), EC 2.3.2.2
   L-3-Cyanoalanine + L-glutamate + H+ <=> gamma-Glutamyl-beta-cyanoalanine + H2O  (cytosol)
   Genes: SEEE3139_RS27890

2. (5-Glutamyl)-peptide:amino-acid 5-glutamyltransferase (5GLUP5T2), EC 2.3.2.2
   L-3-Cyanoalanine + L-glutamate + 2 H+ => gamma-Glutamyl-3-aminopropiononitrile + CO2 + H2O  (cytosol)
   Genes: SEEE3139_RS27890

3. Alanyl Aminopeptidase (Cys-Gly) (AMPTASECG), EC 3.4.11.1, 3.4.11.2, 3.4.11.23, 3.4.13.-, 3.4.13.18
   L-cysteinylglycine + H2O => L-cysteine + Glycine  (cytosol)
   Genes: SEEE3139_RS25860 or SEEE3139_RS42255 or SEEE3139_RS34260 or SEEE3139_RS31660 or SEEE3139_RS32255 or SEEE3139_RS27420 or (SEEE3139_RS26380 or SEEE3139_RS32255)

4. Gamma-Glutamylcysteine Synthetase (GLUCYS), EC 6.3.2.2
   ATP + L-cysteine + L-glutamate => ADP + gamma-L-Glutamyl-L-cysteine + H+ + phosphate  (cytosol)
   Genes: SEEE3139_RS43040

5. Glutathione Synthetase (GTHS), EC 6.3.2.3
   ATP + gamma-L-Glutamyl-L-cysteine + Glycine => ADP + Reduced glutathione + H+ + phosphate  (cytosol)
   Genes: SEEE3139_RS45145

6. Glutathione Peroxidase (GTHP), EC 1.11.1.9
   2 Reduced glutathione + Hydrogen peroxide => Oxidized glutathione + 2 H2O  (cytosol)
   Genes: SEEE3139_RS32890

7. glutathione disulfide reductase (GTHRD), EC 1.8.1.7
   2 Reduced glutathione + NADP+ <=> Oxidized glutathione + H+ + NADPH  (cytosol)
   Genes: SEEE3139_RS28115

8. Gamma-glutamyltransferase (GGTA), EC 2.3.2.2
   L-cysteinylglycine + L-glutamate => Reduced glutathione + H2O  (cytosol)
   Genes: SEEE3139_RS27890